2702.338 (emmamglass/Gardnerella_Pangenome): Fructose and mannose metabolism
Organism: Gardnerella vaginalis
5 reactions and 5 genes.
The model file names no subsystems; reactions are grouped by the subsystem or pathway that their identifiers have in BiGG, VMH, KEGG or MetaCyc, so a group may be only a fragment of its pathway.
Gene identifiers with a prefix, such as ful:C4N20_04100, appear to be sequence matches in KEGG and can belong to other species.

1. Mannose-1-Phosphate Guanylyltransferase (rxn33633_c), EC 2.7.7.13
   D-Mannose1-phosphate + GTP → GDP-mannose + PPi  (cytosol)
   Genes: ful:C4N20_04100

2. D-Mannose 6-phosphate 1,6-phosphomutase (rxn32754_c), EC 5.4.2.8
   D-Mannose1-phosphate ⇌ D-mannose-6-phosphate  (cytosol)
   Genes: fsl:EJO69_03760

3. D-Fructose 1-phosphate D-glyceraldehyde-3-phosphate-lyase (rxn38459_c), EC 4.1.2.13
   D-fructose-1-phosphate ⇌ D-Glyceraldehyde + Glycerone-phosphate  (cytosol)
   Genes: gva:HMPREF0424_0114

4. Protein-N(pai)-phosphohistidine:sugar N(pai)-phosphotransferase (rxn06224_c), EC 2.7.1.69
   D-Mannitol + Protein N-pros-phosphohistidine ⇌ Protein histidine + 1-O-phosphonato-D-mannitol  (cytosol)
   Genes: dat:HRM2_08670

5. ATP:D-fructose 6-phosphotransferase (rxn32658_c), EC 2.7.1.1, 2.7.1.4
   ATP + D-Fructose ⇌ ADP + H+ + 6-O-phosphonato-beta-D-fructofuranose  (cytosol)
   Genes: gva:HMPREF0424_0462